Retinol metabolism in Muricauda ruestringensis (strain DSM 13258 / LMG 19739 / B1)
Subsystem of Path2Models BMID000000140577, a genome-scale metabolic model of Muricauda ruestringensis (strain DSM 13258 / LMG 19739 / B1). It holds 1 reaction and 4 genes.
The model assigns no subsystems; reactions are grouped by the KEGG pathway of their KEGG reaction, so a group may be only a fragment of its pathway. Arrows are two-way because the pipeline did not curate directions.

- H2O + all-trans-retinyl palmitate <=> H(+) + palmitate + all-trans-retinol in the intracellular. retinyl-palmitate palmitohydrolase (EC 3.1.1.-, 3.1.1.1, 3.1.1.13, 3.1.1.21, 3.1.1.3, 3.1.1.64), encoded by MetaCyc_GI6V_2818_MONOMER or MetaCyc_GI6V_2843_MONOMER or MetaCyc_GI6V_2869_MONOMER or MetaCyc_GI6V_3082_MONOMER. KEGG R02368.